SRR9219925.asm1 (Gibbons-Lab/2021_microbiome_course_data), a genome-scale metabolic model of an organism or community that the file does not name: subsystems with one or two reactions
The model file names no subsystems; reactions are grouped by the subsystem or pathway that their identifiers have in BiGG, VMH, KEGG or MetaCyc, so a group may be only a fragment of its pathway.

Alternate Carbon
1. 1,3-propanediol dehydrogenase (13PPDH2_1)
   H+ + L-Lactaldehyde + Nicotinamide adenine dinucleotide phosphate - reduced <=> 1,3-Propanediol + Nicotinamide adenine dinucleotide phosphate  (cytosol)
   Genes: k141_716_21
2. Manose epimerase (MANE)
   D-Mannose <=> D-Glucose  (cytosol)
   Genes: k141_457_22

Pantothenate and CoA biosynthesis
1. 2-dehydropantoate formaldehyde-lyase (3-methyl-2-oxobutanoate-forming) (2DHPFALDL), EC 2.1.2.11, 4.1.2.12
   2-Dehydropantoate <=> 3-Methyl-2-oxobutanoate + Formaldehyde  (cytosol)
2. Pantoate---beta-alanine ligase (PBAL), EC 6.3.2.1
   Beta-Alanine + ATP + (R)-Pantoate => AMP + H+ + (R)-Pantothenate + Diphosphate  (cytosol)
   Genes: k141_15_22

Ubiquinone and other terpenoid-quinone biosynthesis
1. 2 succinyl 6 hydroxy 2 4 cyclohexadiene 1 carboxylate synthase (2S6HCCi), EC 2.2.1.9, 2.5.1.64, 4.1.1.71, 4.1.3.-, 4.2.99.20
   2-Oxoglutarate + H+ + Isochorismate <=> 2-Succinyl-6-hydroxy-2,4-cyclohexadiene-1-carboxylate + CO2 + Pyruvate  (cytosol)
2. R05611 (OPP)
   All-trans-Heptaprenyl diphosphate + Isopentenyl diphosphate => All-trans-Octaprenyl diphosphate + Diphosphate  (cytosol)

Aromatic Acid Breakdown
1. Aldehyde dehydrogenase  4 hydroxyphenylacetaldehyde  NAD (4HALDD), EC 1.2.1.53
   4-Hydroxyphenylacetaldehyde + H2O + Nicotinamide adenine dinucleotide <=> 4-Hydroxyphenylacetate + 2 H+ + Nicotinamide adenine dinucleotide - reduced  (cytosol)
   Genes: k141_111_32

Cofactor and Prosthetic Group Biosynthesis, Thiamine Metabolism
1. 4 hydroxy benzyl alcohol dehydrogenase (4HBADH)
   4-Hydroxy-benzyl alcohol + Nicotinamide adenine dinucleotide <=> 4-Hydroxybenzaldehyde + H+ + Nicotinamide adenine dinucleotide - reduced  (cytosol)

Aminosugars metabolism
1. Phosphoacetylglucosamine mutase (ACGAMPM), EC 5.4.2.3
   N-Acetyl-D-glucosamine 6-phosphate <=> N-Acetyl-D-glucosamine 1-phosphate  (cytosol)
   Genes: k141_636_9

Vitamins & Cofactor Biosynthesis
1. MNXR85327 (ADOCBIAH), EC 3.5.1.90
   Adenosyl cobinamide + H2O <=> Adenosyl-cobyric acid + 1-Aminopropan-2-ol  (cytosol)

aminophosphonate metabolism
1. 2 aminoethylphosphonate pyruvate transaminase (AEPPYRTA), EC 2.6.1.37
   2-Aminoethylphosphonate + Pyruvate => Phosphonoacetaldehyde + L-Alanine + H+  (cytosol)
   Genes: k141_501_45
2. Phosphonoacetaldehyde hydrolase (PALDH), EC 3.11.1.1
   Phosphonoacetaldehyde + H2O => Acetaldehyde + Phosphate  (cytosol)
   Genes: k141_501_45

Amino acid metabolism: Cysteine and Methionine metabolism
1. O-aceytlhomoserine thiol lyase (AHSERL2_1)
   O Acetyl L homoserine + Hydrogen sulfide => Acetate + L-Homocysteine + H+  (cytosol)
   Genes: k141_636_1

IMP Biosynthesis
1. Phosphoribosylaminoimidazole carboxylase (AIRCr), EC 4.1.1.21
   5-amino-1-(5-phospho-D-ribosyl)imidazole + CO2 <=> 5-amino-1-(5-phospho-D-ribosyl)imidazole-4-carboxylate + H+  (cytosol)
   Genes: k141_290_13

Arabinogalactan biosynthesis
1. ALDR
   D Arabinose + H+ + Nicotinamide adenine dinucleotide phosphate - reduced => Arabl D c + Nicotinamide adenine dinucleotide phosphate  (cytosol)
2. AL4D
   Arabl D c + Nicotinamide adenine dinucleotide => H+ + Nicotinamide adenine dinucleotide - reduced + D-Xylulose  (cytosol)
   Genes: k141_212_18

Stickland Reaction
1. Branched-chain-amino-acid transaminase (ILETA2)
   (S)-3-Methyl-2-oxopentanoate + L-Glutamate <=> 2-Oxoglutarate + L-Isoleucine  (cytosol)
   Genes: k141_716_45
2. D-alanine transaminase (ALATA_D), EC 2.6.1.21
   2-Oxoglutarate + D-Alanine <=> D-Glutamate + Pyruvate  (cytosol)
   Genes: k141_553_17

Tryptophan metabolism
1. Aldehyde dehydrogenase (indole-3-acetaldehyde, NAD) (ALDD20x), EC 1.2.1.3
   H2O + Indole 3 acetaldehyde + Nicotinamide adenine dinucleotide => 2 H+ + Indole 3 acetate + Nicotinamide adenine dinucleotide - reduced  (cytosol)
   Genes: k141_111_32
2. Tryptophan transaminase (TRPTA), EC 2.6.1.27
   2-Oxoglutarate + L-Tryptophan <=> L-Glutamate + Indolepyruvate  (cytosol)
   Genes: k141_227_91

Lysine degradation
1. ALDH_1
   H2O + (S)-Methylmalonate semialdehyde + Nicotinamide adenine dinucleotide <=> 2 H+ + Methylmalonate + Nicotinamide adenine dinucleotide - reduced  (cytosol)

Alanine, aspartate and glutamate metabolism
1. Acetamidase (AMID_1), EC 3.5.1.4
   Acetamide + H2O => Acetate + Ammonium  (cytosol)
   Genes: k141_129_16

beta-Alanine metabolism
1. Nalpha-(beta-alanyl)-L-histidine hydrolase IR (NBAHH_ir)
   L-Carnosine + H2O => Beta-Alanine + L-Histidine  (cytosol)
   Genes: k141_487_9 or k141_679_1 or k141_714_4
2. B alanine pyruvate aminotransferase (APATr), EC 2.6.1.18
   Beta-Alanine + Pyruvate <=> L-Alanine + Malonate semialdehyde  (cytosol)
   Genes: k141_347_1

Cofactor and Prosthetic Group Biosynthesis, Pantothenate and CoA Biosynthesis
1. ATP:pantetheine-4'-phosphate adenylyltransferase (APPAT), EC 2.7.7.3
   ATP + H+ + Pantetheine 4'-phosphate => Dephospho-CoA + Diphosphate  (cytosol)
   Genes: k141_487_6

Sulfur metabolism
1. Adenosine 5'-phosphosulfate reductase; (APSR), EC 1.8.4.10
   Adenosine 5'-phosphosulfate + Reduced thioredoxin => AMP + 2 H+ + Sulfite + Oxidized thioredoxin  (cytosol)
   Genes: k141_111_64 or k141_212_19 or k141_213_53
2. Metanesulfonate reductase  NADPH2 (MSULR), EC 1.8.2.2
   Methanethiol + 3 H2O + 3 Nicotinamide adenine dinucleotide phosphate <=> 4 H+ + Methanesulfonate + 3 Nicotinamide adenine dinucleotide phosphate - reduced  (cytosol)

Alternate Carbon and Nitrogen source, Dipeptide Metabolism
1. Beta Alaninamide amidohydrolase (BALAMDAH)
   Beta Alaninamide + H2O => Beta-Alanine + Ammonium  (cytosol)
   Genes: k141_129_16
2. Hydrolysis of glycylycine for uptake (GLYGLYCNc)
   Glycylglycine + H2O => 2 Glycine  (cytosol)

Cell Envelope Biosynthesis, Cellulose Metabolism
1. Beta glucosidase  periplasmic (BGLApp)
   Cellobiose + H2O => 2 D-Glucose  (periplasm)
   Genes: k141_716_15

ROS Detoxification
1. Catalase (CAT), EC 1.11.1.21, 1.11.1.6
   2 Hydrogen peroxide => 2 H2O + O2  (cytosol)
   Genes: k141_308_30

Cellulose Metabolism
1. Cellobiose phosphorylase (CEPA), EC 2.4.1.20
   Cellobiose + Phosphate <=> D-Glucose 1-phosphate + D-Glucose  (cytosol)
   Genes: k141_636_19

Other function
1. Choline dehydrogenase  FAD dependent (CHOLD2), EC 1.1.99.1
   Choline + Flavin adenine dinucleotide oxidized => Betaine aldehyde + Flavin adenine dinucleotide reduced  (cytosol)
   Genes: k141_508_18

Carbon metabolism
1. MNXR26399 (COCO2)
   Carbon monoxide + 2 Oxidized ferredoxin + H2O <=> CO2 + 2 Reduced ferredoxin + 2 H+  (cytosol)
   Genes: k141_210_15 and k141_223_99

Aromatic Compounds Degradation, Phenylacetyl CoA Catabolom
1. Cytochrome c reductase  pqq dependent (CYO4pp)
   2 Ferricytochrome c C42H52FeN8O6S2 [cytosol] + Reduced pyrroloquinoline-quinone [periplasm] => 2 Ferrocytochrome c C42H53FeN8O6S2 [cytosol] + Pyrroloquinoline-quinone [periplasm]
2. Phenethylamine pqq  oxidoreductase  deaminating (PEAMNO2pp)
   H2O + Phenethylamine + Pyrroloquinoline-quinone => Ammonium + Phenylacetaldehyde + Reduced pyrroloquinoline-quinone  (periplasm)
   Genes: k141_226_53

Pyrimidine Biosynthesis
1. Dihydoorotic acid dehydrogenase (DHORD_NAD), EC 1.3.1.14
   Nicotinamide adenine dinucleotide - reduced + Orotate + H+ => (S)-Dihydroorotate + Nicotinamide adenine dinucleotide  (cytosol)
   Genes: k141_290_19

Alternate Carbon, Ascorbate and Aldarate Metabolism
1. 2 5 diketo D gluconate reductase (DKGLCNR3)
   2,5-diketo-D-gluconate + H+ + Nicotinamide adenine dinucleotide phosphate - reduced => 2-Dehydro-D-gluconate + Nicotinamide adenine dinucleotide phosphate  (cytosol)
   Genes: k141_679_2

Alternate Carbon and Nitrogen source, D Amino acids Metabolism
1. Cysteine racemase (DLCYSR)
   L-Cysteine <=> D-Cysteine  (cytosol)
   Genes: k141_624_12
2. Methionine racemase (DLMETR)
   L-Methionine <=> D-Methionine  (cytosol)
   Genes: k141_624_12

Methane metabolism
1. Formate dehydrogenase (FDH), EC 1.2.1.2
   Formate + Nicotinamide adenine dinucleotide => CO2 + Nicotinamide adenine dinucleotide - reduced  (cytosol)
   Genes: k141_353_24 or k141_481_38 or k141_848_4 or (k141_481_37 and k141_481_38) or (k141_481_38 and k141_848_4)

Energy Metabolism
1. Formate Dehydrogenase (menaquinone-8) (periplasm) 2 protons (FDH5r2pp), EC 1.2.2.1
   Formate [periplasm] + 3 H+ [cytosol] + Menaquinone 8 [cytosol] => CO2 [periplasm] + 2 H+ [periplasm] + Menaquinol 8 [cytosol]
   Genes: k141_481_38

Phosphate and sulfur
1. FMN dependent monooxygenase  hexanesulfonate (FDMO3_1)
   Flavin mononucleotide reduced C17H21N4O9P + Hexanesulfonate + O2 => FMN C17H19N4O9P + H2O + H+ + Hexanal + Sulfite  (cytosol)
2. FMN dependent monooxygenase  taurine (FDMO4_1)
   Flavin mononucleotide reduced C17H21N4O9P + O2 + Taurine => Aminoacetaldehyde C2H5NO + FMN C17H19N4O9P + H2O + H+ + Sulfite  (cytosol)

One carbon pool by folate
1. FGFT_1
   N1-(5-Phospho-D-ribosyl)glycinamide + H2O + 5,10-Methenyltetrahydrofolate => N2-Formyl-N1-(5-phospho-D-ribosyl)glycinamide + 2 H+ + 5,6,7,8-Tetrahydrofolate  (cytosol)
   Genes: k141_290_11
2. MRF
   Reduced ferredoxin + 3 H+ + 5,10-Methylenetetrahydrofolate => 5-Methyltetrahydrofolate + Oxidized ferredoxin  (cytosol)
   Genes: k141_636_24

Cholesterol metabolism
1. Farnesyltranstransferase (FRTT), EC 2.5.1.29
   Farnesyl diphosphate + Isopentenyl diphosphate => Geranylgeranyl diphosphate + Diphosphate  (cytosol)
   Genes: k141_501_27 or k141_866_25

Glucan Metabolism
1. Glucan hydrolysis by beta-1,4- and beta-1,3 glucosidase (GLS)
   Beta-1,3/1,4-glucan (Barley, n=4, Glc beta1->3,4 Glc) + 3 H2O => 4 D-Glucose  (cytosol)
   Genes: k141_225_2 or k141_716_15
2. Glucan hydrolysis by beta-1,4- and beta-1,3 glucosidase (GLS2)
   Beta-1,3/1,4-glucan (Barley, n=6, Glc beta1->3,4 Glc) + 5 H2O => 6 D-Glucose  (cytosol)
   Genes: k141_225_2 or k141_716_15

Calvin cycle/Pentose phosphate pathway
1. Glyoxalase I; Ni-dependent (GLYOX_1), EC 4.4.1.5
   (R)-S-Lactoylglutathione <=> Reduced glutathione + Methylglyoxal  (cytosol)
2. Phosphoketolase (fructose-6-phosphate utilizing) (PKETF)
   D-Fructose 6-phosphate + Phosphate => Acetyl phosphate + D-Erythrose 4-phosphate + H2O  (cytosol)
   Genes: k141_282_4

Hydrogen production
1. Bidirectional [NiFe] Hydrogenase (H2ASE_syn), EC 1.12.1.3, 1.12.1.5
   H+ + Nicotinamide adenine dinucleotide phosphate - reduced <=> Hydrogen + Nicotinamide adenine dinucleotide phosphate  (cytosol)
   Genes: k141_481_38 and k141_608_35

Lipids
1. 3 hydroxyacyl CoA dehydrogenase (HACOADr)
   3-Hydroxy-2-methylpropanoate + Nicotinamide adenine dinucleotide => H+ + S Methylmalonate semialdehyde + Nicotinamide adenine dinucleotide - reduced  (cytosol)
2. B-ketoacyl synthetase (n-C14:0) (KAS2), EC 2.3.1.41
   Acetyl-CoA + 17 H+ + 6 Malonyl CoA + 12 Nicotinamide adenine dinucleotide phosphate - reduced => 6 CO2 + 7 Coenzyme A + 5 H2O + 12 Nicotinamide adenine dinucleotide phosphate + Tetradecanoate (n-C14:0)  (cytosol)
   Genes: (k141_501_3 and k141_501_4 and k141_501_5) or (k141_501_3 and k141_501_4 and k141_501_5 and k141_501_7)

Nitrite metabolism
1. Hydroxylamine reductase (HAMR), EC 1.7.1.10, 1.7.99.1
   2 H+ + Hydroxylamine + Nicotinamide adenine dinucleotide - reduced <=> H2O + Nicotinamide adenine dinucleotide + Ammonium  (cytosol)
   Genes: k141_308_5
2. NAR_syn_2
   Reduced ferredoxin + 2 H+ + Nitrate => Oxidized ferredoxin + H2O + Nitrite  (cytosol)
   Genes: k141_481_38

Teichoic acid biosynthesis
1. Trans-hexaprenyltranstransferase (HEXTT), EC 2.5.1.-
   All trans Hexaprenyl diphosphate + Isopentenyl diphosphate => All-trans-Heptaprenyl diphosphate + Diphosphate  (cytosol)
   Genes: k141_501_27

Sulfite metabolism
1. 3-Mercaptopyruvate:Cyanide Sulfurtransferase (HMR_6515)
   Mercaptopyruvate + Sulfite => Pyruvate + Thiosulfate  (cytosol)

Citrate cycle (TCA cycle)
1. Isocitrate dehydrogenase (NAD) (ICDHx), EC 1.1.1.286, 1.1.1.41
   Isocitrate + Nicotinamide adenine dinucleotide <=> 2-Oxoglutarate + CO2 + Nicotinamide adenine dinucleotide - reduced  (cytosol)
   Genes: k141_553_12

Fatty acid elongation
1. B-ketoacyl synthetase (palmitate, n-C16:0) (KAS8), EC 2.3.1.41, 2.3.1.85
   Acetyl-CoA + 20 H+ + 7 Malonyl CoA + 14 Nicotinamide adenine dinucleotide phosphate - reduced => 7 CO2 + 8 Coenzyme A + 6 H2O + Hexadecanoate (n-C16:0) + 14 Nicotinamide adenine dinucleotide phosphate  (cytosol)
   Genes: k141_501_5 or (k141_501_3 and k141_501_4 and k141_501_5) or (k141_501_3 and k141_501_4 and k141_501_5 and k141_501_7)

Laminarine Metabolism
1. Laminaribiase (LMN2)
   H2O + Laminaribiose => 2 D-Glucose  (cytosol)
   Genes: k141_225_2 or k141_716_15

Lysine metabolism
1. Lysine racemase (LYSRC), EC 5.1.1.5, 5.1.1.9
   L-Lysine <=> D-Lysine  (cytosol)
   Genes: k141_624_12

Membrane Metabolism
1. MCBTS3
   ATP + (R)-3-Hydroxybutanoate + 2 L-Lysine + 2 Nicotinamide adenine dinucleotide phosphate + 3.5 O2 + Octanoyl-CoA (n-C8:0CoA) + Salicylate + L-Serine => ADP + Carboxymycobactin T (R=8 carbon, final carbon is carboxyl group) + CO2 + Coenzyme A + 5 H2O + 2 H+ + 2 Nicotinamide adenine dinucleotide phosphate - reduced + Phosphate  (cytosol)
   Genes: k141_736_42

Photosynthesis
1. Mehler reaction (MEHLER), EC 1.6.3.2
   H+ + Nicotinamide adenine dinucleotide phosphate - reduced + 0.5 O2 => H2O + Nicotinamide adenine dinucleotide phosphate  (cytosol)
   Genes: k141_901_9

Inositol Metabolism
1. Methylmalonate-semialdehyde dehydrogenase (malonic semialdehyde) (MMSAD3), EC 1.2.1.18, 1.2.1.27
   Coenzyme A + Malonate semialdehyde + Nicotinamide adenine dinucleotide => Acetyl-CoA + CO2 + Nicotinamide adenine dinucleotide - reduced  (cytosol)
   Genes: k141_729_12

Propanoate metabolism
1. (S)-Methylmalonate semialdehyde:NAD+ oxidoreductase (CoA-propanoylating) (MMTSAO), EC 1.2.1.27
   Coenzyme A + (S)-Methylmalonate semialdehyde + Nicotinamide adenine dinucleotide => CO2 + Nicotinamide adenine dinucleotide - reduced + Propanoyl-CoA  (cytosol)
2. Propionyl-CoA carboxylase (PPCOAC), EC 6.4.1.3
   ATP + Bicarbonate + Propanoyl-CoA => ADP + H+ + (S)-Methylmalonyl-CoA + Phosphate  (cytosol)
   Genes: k141_679_7

Mannitol Metabolism
1. Mannitol dehydrogenase (fructose) (MNLDH2), EC 1.1.1.11, 1.1.1.67
   D-Mannitol + Nicotinamide adenine dinucleotide => D-Fructose + H+ + Nicotinamide adenine dinucleotide - reduced  (cytosol)
   Genes: k141_729_13
2. Mannitol dehydrogenase (MNLDHr), EC 1.1.1.255
   D-Mannitol + Nicotinamide adenine dinucleotide <=> H+ + D-Mannose + Nicotinamide adenine dinucleotide - reduced  (cytosol)
   Genes: k141_729_13

Cofactor biosynthesis: Folate biosynthesis
1. 5, 10 methylenetetrahydrofolate reductase NADPH (MTHFR3_1), EC 1.5.1.20
   2 H+ + 5,10-Methylenetetrahydrofolate + Nicotinamide adenine dinucleotide phosphate - reduced => 5-Methyltetrahydrofolate + Nicotinamide adenine dinucleotide phosphate  (cytosol)
   Genes: k141_636_24

Channel-type facilitator
1. Nitrite transport, extracellular (NARK)
   Nitrite [cytosol] <=> Nitrite [extracellular space]
   Genes: k141_865_7
2. Cation Diffusion Facilitator (Cdf) Tcdb:2.A.4.2.3 (r2465_1)
   Zinc [extracellular space] => Zinc [cytosol]
   Genes: k141_229_13 or k141_475_12 or k141_690_49

Other
1. Ammomnium proton dissociation (NH3c)
   H+ + Ammonia <=> Ammonium  (cytosol)
   Genes: none (spontaneous)

Biomass and maintenance functions
1. Nucleoside-triphosphatase (ATP) (NTP1), EC 3.6.1.15, 3.6.1.3, 3.6.1.5, 3.6.1.8, 3.6.3.1, 3.6.3.10, 3.6.3.11, 3.6.3.12, 3.6.3.14, 3.6.3.15, 3.6.3.16, 3.6.3.17, 3.6.3.18, 3.6.3.19, 3.6.3.2, 3.6.3.20, 3.6.3.21, 3.6.3.22, 3.6.3.23, 3.6.3.24, 3.6.3.25, 3.6.3.26, 3.6.3.27, 3.6.3.28, 3.6.3.29, 3.6.3.3, 3.6.3.30, 3.6.3.31, 3.6.3.32, 3.6.3.33, 3.6.3.34, 3.6.3.35, 3.6.3.36, 3.6.3.37, 3.6.3.38, 3.6.3.39, 3.6.3.4, 3.6.3.40, 3.6.3.41, 3.6.3.42, 3.6.3.43, 3.6.3.44, 3.6.3.46, 3.6.3.47, 3.6.3.48, 3.6.3.49, 3.6.3.5, 3.6.3.50, 3.6.3.51, 3.6.3.52, 3.6.3.53, 3.6.3.54, 3.6.3.6, 3.6.3.7, 3.6.3.8, 3.6.3.9, 3.6.4.1, 3.6.4.10, 3.6.4.11, 3.6.4.12, 3.6.4.13, 3.6.4.2, 3.6.4.3, 3.6.4.4, 3.6.4.5, 3.6.4.6, 3.6.4.7, 3.6.4.8, 3.6.4.9
   ATP + H2O => ADP + H+ + Phosphate  (cytosol)
   Genes: k141_141_27 or k141_210_54 or k141_594_15
2. ATP maintenance requirement (ATPM), EC 3.6.1.15, 3.6.1.3, 3.6.1.5
   ATP + H2O => ADP + H+ + Phosphate  (cytosol)

ORN transport
1. Ornithine transport via ABC system (ORNabc), EC 3.6.3.21
   ATP [cytosol] + H2O [cytosol] + Ornithine [extracellular space] => ADP [cytosol] + H+ [cytosol] + Ornithine [cytosol] + Phosphate [cytosol]
   Genes: k141_212_1

TCA cycle
1. Pyruvate carboxylase (PC), EC 6.4.1.1
   ATP + Bicarbonate + Pyruvate => ADP + H+ + Oxaloacetate + Phosphate  (cytosol)
   Genes: k141_679_11 or (k141_501_8 and k141_679_11) or (k141_679_11 and k141_97_5)
2. Pyruvate dehydrogenase (dihydrolipoamide dehydrogenase) reversible (PDHcr), EC 1.8.1.4
   Dihydrolipoamide + Nicotinamide adenine dinucleotide => H+ + Lipoamide + Nicotinamide adenine dinucleotide - reduced  (cytosol)
   Genes: k141_15_25 or k141_679_6

Porphyrin and chlorophyll metabolism
1. PC2DHG
   Dihydrosirohydrochlorin + Nicotinamide adenine dinucleotide phosphate => H+ + Nicotinamide adenine dinucleotide phosphate - reduced + Sirohydrochlorin  (cytosol)
   Genes: k141_690_54

Gluconeogenesis
1. Pyruvate dehydrogenase (dihydrolipoamide) reversible (PDHbr), EC 2.3.1.12, 2.3.1.168
   S-Acetyldihydrolipoamide + Coenzyme A <=> Acetyl-CoA + Dihydrolipoamide  (cytosol)

Phenylalanine metabolism
1. L-Phenylalanine carboxy-lyase (PHYCBOXL), EC 4.1.1.28, 4.1.1.53
   H+ + L-Phenylalanine => CO2 + Phenethylamine  (cytosol)
   Genes: k141_210_38
2. Phenethylamine oxidase (PEAMNO), EC 1.4.3.21, 1.4.3.22, 1.4.3.4, 1.4.3.6
   H2O + O2 + Phenethylamine => Hydrogen peroxide + Ammonium + Phenylacetaldehyde  (cytosol)

Phosphonate and phosphate metabolism
1. PHHL2
   Phosphonoacetaldehyde + H2O + H+ + Nicotinamide adenine dinucleotide => Nicotinamide adenine dinucleotide - reduced + Phosphonoacetate  (cytosol)
   Genes: k141_111_32
2. PHHL
   H2O + Phosphonoacetate <=> Acetate + 3 H+ + Phosphate  (cytosol)

Inorganic polyphosphates metabolism
1. Polyphosphate utilization  GDP dependent (PPK50_B)
   47 GDP + Polyphosphate 50 => 47 GTP + Inorganic triphosphate  (cytosol)
   Genes: k141_866_1
2. Polyphosphate kinase  PolyP synthesis (PPK50r)
   47 ATP + Inorganic triphosphate <=> 47 ADP + Polyphosphate 50  (cytosol)
   Genes: k141_866_1

CoA Biosynthesis
1. 4'-Phosphopantothenate:L-cysteine ligase (PPNCL3), EC 6.3.2.5
   D-4'-Phosphopantothenate + ATP + L-Cysteine => N-((R)-4-Phosphopantothenoyl)-L-cysteine + AMP + H+ + Diphosphate  (cytosol)
   Genes: k141_690_98

Translation
1. Pseudouridylate synthase (PSUDS)
   Alpha-D-Ribose 5-phosphate + Uracil => H2O + Pseudouridine 5 phosphate  (cytosol)
   Genes: k141_128_27 or k141_690_96

Vitamin B6 metabolism
1. Pyridoxine:NADP+ 4-oxidoreductase (PYDXOR), EC 1.1.1.65
   H+ + Nicotinamide adenine dinucleotide phosphate - reduced + Pyridoxal => Nicotinamide adenine dinucleotide phosphate + Pyridoxine  (cytosol)
   Genes: k141_141_70

Raffinose Metabolism
1. Raffinose hydrolyzing enzyme (RAFH), EC 3.2.1.26
   H2O + Raffinose => D-Fructose + Melibiose  (cytosol)
   Genes: k141_457_44 or k141_820_6

Alternate Carbon source
1. Raffinose hydrolase (RAFHpp), EC 3.2.1.26
   H2O + Raffinose => D-Fructose + Melibiose  (periplasm)
   Genes: k141_457_44

Thiamin Biosynthesis
1. THZSN
   L-Cysteine + 1-deoxy-D-xylulose + L-Tyrosine => 4-Hydroxy-benzyl alcohol + 4-Methyl-5-(2-hydroxyethyl)-thiazole + CO2 + H2O + 2 H+ + Ammonium + Pyruvate  (cytosol)
   Genes: k141_825_22

Aminosugar metabolism
1. UDP-N-acetyl-D-glucosamine 2-epimerase (Hydrolysis) (UAG2EMA), EC 3.2.1.183, 5.1.3.14, 5.1.3.7
   H2O + UDP-N-acetyl-D-glucosamine <=> N-Acetyl-D-mannosamine + H+ + UDP  (cytosol)
   Genes: k141_481_30 or k141_854_12
2. UDP-N-acetylglucosamine 4-epimerase (UAG4Ei), EC 5.1.3.2, 5.1.3.7
   UDP-N-acetyl-D-glucosamine <=> UDP-N-acetyl-D-galactosamine  (cytosol)
   Genes: k141_129_17

Amino sugar and nucleotide sugar metabolism
1. UAGHD
   H+ + Nicotinamide adenine dinucleotide - reduced + UDP-N-acetyl-3-O-(1-carboxyvinyl)-D-glucosamine => Nicotinamide adenine dinucleotide + UDP-N-acetylmuramate  (cytosol)
   Genes: k141_29_55

Peptidoglycan Metabolism
1. UDP-N-acetylglucosamine-N-acetylmuramyl-(pentapeptide)pyrophosphoryl-undecaprenol N-acetylglucosamine transferase (UAGPT2), EC 2.4.1.227
   Undecaprenyl-diphospho-N-acetylmuramoyl-L-alanyl-gamma-D-glutamyl-L-lysyl-D-alanyl-D-alanine + UDP-N-acetyl-D-glucosamine => H+ + Undecaprenyl-diphospho-N-acetylmuramoyl-(N-acetylglucosamine)-L-alanyl-gamma-D-glutamyl-L-lysyl-D-alanyl-D-alanine + UDP  (cytosol)

UREA CYCLE
1. Urease (UREA), EC 3.5.1.5
   H2O + 2 H+ + Urea => CO2 + 2 Ammonium  (cytosol)
   Genes: (k141_227_12 and k141_227_13) or (k141_227_13 and k141_227_6 and k141_227_8) or (k141_227_6 and k141_227_7 and k141_227_8) or (k141_227_13 and k141_227_6 and k141_227_7 and k141_227_8) or (k141_227_11 and k141_227_12 and k141_227_13 and k141_227_7 and k141_227_8)